Pathway: Ribosome - Amycolatopsis sp. AA4
KEGG pathway amyc03010
Organism: Amycolatopsis sp. AA4 (Prokaryotes > Bacteria > Actinomycetota > Amycolatopsis)
Projected from a reference pathway through KEGG orthologs, so not all of it need apply to this organism.
Class: Genetic Information Processing > Translation

[Genes]
CU254_22865: 30S ribosomal protein S1 [K02945]
rpsB (CU254_08045): 30S ribosomal protein S2 [K02967]
CU254_01975: 30S ribosomal protein S3 [K02982]
CU254_02090: 30S ribosomal protein S4 [K02986]
CU254_02030: 30S ribosomal protein S5 [K02988]
CU254_38985: 30S ribosomal protein S6 [K02990]
CU254_01925: 30S ribosomal protein S7 [K02992]
CU254_02015: 30S ribosomal protein S8 [K02994]
CU254_02200: 30S ribosomal protein S9 [K02996]
CU254_01940: 30S ribosomal protein S10 [K02946]
CU254_02085: 30S ribosomal protein S11 [K02948]
CU254_01920: 30S ribosomal protein S12 [K02950]
CU254_02075: 30S ribosomal protein S13 [K02952]
CU254_02010: type Z 30S ribosomal protein S14 [K02954]
CU254_20315: 30S ribosomal protein S14 [K02954]
CU254_24910: 30S ribosomal protein S15 [K02956]
CU254_07965: 30S ribosomal protein S16 [K02959]
CU254_01990: 30S ribosomal protein S17 [K02961]
rpsR (CU254_38995): 30S ribosomal protein S18 [K02963]
rpsR (CU254_20310): 30S ribosomal protein S18 [K02963]
CU254_01965: 30S ribosomal protein S19 [K02965]
CU254_26735: 30S ribosomal protein S20 [K02968]
CU254_01735: 50S ribosomal protein L1 [K02863]
CU254_01960: 50S ribosomal protein L2 [K02886]
CU254_01945: 50S ribosomal protein L3 [K02906]
CU254_01950: 50S ribosomal protein L4 [K02926]
CU254_02005: 50S ribosomal protein L5 [K02931]
CU254_02020: 50S ribosomal protein L6 [K02933]
CU254_01755: 50S ribosomal protein L7/L12 [K02935]
CU254_39000: 50S ribosomal protein L9 [K02939]
CU254_01750: 50S ribosomal protein L10 [K02864]
rplK (CU254_01730): 50S ribosomal protein L11 [K02867]
CU254_02195: 50S ribosomal protein L13 [K02871]
CU254_01995: 50S ribosomal protein L14 [K02874]
CU254_02040: 50S ribosomal protein L15 [K02876]
CU254_01980: 50S ribosomal protein L16 [K02878]
CU254_02100: 50S ribosomal protein L17 [K02879]
CU254_02025: 50S ribosomal protein L18 [K02881]
CU254_07990: 50S ribosomal protein L19 [K02884]
CU254_22515: 50S ribosomal protein L20 [K02887]
rplU (CU254_26870): 50S ribosomal protein L21 [K02888]
CU254_01970: 50S ribosomal protein L22 [K02890]
CU254_01955: 50S ribosomal protein L23 [K02892]
CU254_02000: 50S ribosomal protein L24 [K02895]
CU254_33840: 50S ribosomal protein L25 [K02897]
CU254_26865: 50S ribosomal protein L27 [K02899]
rpmB (CU254_20325): 50S ribosomal protein L28 [K02902]
rpmB (CU254_07155): 50S ribosomal protein L28 [K02902]
CU254_01985: 50S ribosomal protein L29 [K02904]
CU254_02035: 50S ribosomal protein L30 [K02907]
CU254_31400: 50S ribosomal protein L31 [K02909]
CU254_20335: type B 50S ribosomal protein L31 [K02909]
rpmF (CU254_20340): 50S ribosomal protein L32 [K02911]
CU254_07335: 50S ribosomal protein L32 [K02911]
rpmG (CU254_01690): 50S ribosomal protein L33 [K02913]
rpmG (CU254_20320): 50S ribosomal protein L33 [K02913]
CU254_39275: 50S ribosomal protein L34 [K02914]
CU254_22520: 50S ribosomal protein L35 [K02916]
CU254_02070: 50S ribosomal protein L36 [K02919]
CU254_27945: 16S ribosomal RNA [K01977]
CU254_04480: 16S ribosomal RNA [K01977]
CU254_22430: 16S ribosomal RNA [K01977]
CU254_08680: 16S ribosomal RNA [K01977]
CU254_22425: 23S ribosomal RNA [K01980]
CU254_27940: 23S ribosomal RNA [K01980]
CU254_04485: 23S ribosomal RNA [K01980]
CU254_08685: 23S ribosomal RNA [K01980]
rrf (CU254_22420): 5S ribosomal RNA [K01985]
rrf (CU254_27935): 5S ribosomal RNA [K01985]
rrf (CU254_04490): 5S ribosomal RNA [K01985]
rrf (CU254_08690): 5S ribosomal RNA [K01985]
